One subsystem of kegg_model (ArnaudBelcour/kegg2bipartitegraph), a genome-scale metabolic model of an organism or community that the file does not name: 338 reactions and 482 genes (part 1 of 2).

1. L-threo-tetrahydrobiopterin:NADP+ oxidoreductase
   L-threo-Tetrahydrobiopterin + 2 NADP+ → 6-Pyruvoyltetrahydropterin + 2 NADPH + 2 H+  (cytosol)
   Genes: K17745

2. retinol: NADP+ oxidoreductase
   Retinol + NADP+ → Retinal + NADPH + H+  (cytosol)
   Genes: K11146 or K11147 or K11150 or K11151 or K11152 or K11153 or K11161

3. ATP:NAD+ 2'-phosphotransferase
   ATP + NAD+ → ADP + NADP+  (cytosol)
   Genes: K00858

4. [lipoyl-carrier protein E2]-L-lysine:octanoate ligase (AMP-forming)
   ATP + Octanoic acid + Lipoyl-carrier protein E2 → [Lipoyl-carrier protein E2]-N6-octanoyl-L-lysine + AMP + Diphosphate  (cytosol)
   Genes: K03800

5. [lipoyl-carrier protein E2]-N6-(octanoyl)-L-lysine:[Fe-S] cluster scaffold protein carrying a [4Fe-4S]2+ cluster sulfurtransferase
   [Lipoyl-carrier protein E2]-N6-octanoyl-L-lysine + [Fe-S] cluster scaffold protein carrying a [4Fe-4S]2+ cluster + 2 S-Adenosyl-L-methionine + 2 Reduced [2Fe-2S] ferredoxin + 8 H+ → Enzyme N6-(dihydrolipoyl)lysine + [Fe-S] cluster scaffold protein + 2 Hydrogen sulfide + 4 Fe2+ + 2 L-Methionine + 2 5'-Deoxyadenosine + 2 Oxidized [2Fe-2S] ferredoxin  (cytosol)
   Genes: K03644

6. NAD+:glycine ADP-D-ribosyltransferase (sulfide-adding)
   NAD+ + Glycine + Hydrogen sulfide → Nicotinamide + ADP-5-ethyl-4-methylthiazole-2-carboxylate + 3 H2O  (cytosol)
   Genes: K22699

7. nicotinamide amidohydrolase
   Nicotinamide + H2O → Nicotinate + Ammonia  (cytosol)
   Genes: K01440 or K08281 or K28925 or K28926

8. R10711
   ADP-5-ethyl-4-methylthiazole-2-carboxylate + H2O → 2-(2-Carboxy-4-methylthiazol-5-yl)ethyl phosphate + AMP  (cytosol)

9. 2-methyl-4-amino-5-hydroxymethylpyrimidine-diphosphate:2-(2-carboxy-4-methylthiazol-5-yl)ethyl phosphate 2-methyl-4-aminopyrimidine-5-methenyltransferase
   4-Amino-5-hydroxymethyl-2-methylpyrimidine diphosphate + 2-(2-Carboxy-4-methylthiazol-5-yl)ethyl phosphate → Thiamin monophosphate + Diphosphate + CO2  (cytosol)
   Genes: K00788 or K14153 or K14154 or K21219 or K21220

10. thiamin monophosphate phosphohydrolase
   Thiamin monophosphate + H2O → Thiamine + Orthophosphate  (cytosol)
   Genes: K01077 or K01078 or K06949 or K14394 or K22911 or K23458

11. thiamin hydrolase
   Thiamine + H2O → 4-Amino-5-hydroxymethyl-2-methylpyrimidine + 5-(2-Hydroxyethyl)-4-methylthiazole + H+  (cytosol)
   Genes: K00877 or K03707

12. ATP:4-amino-5-hydroxymethyl-2-methylpyrimidine 5-phosphotransferase
   ATP + 4-Amino-5-hydroxymethyl-2-methylpyrimidine → ADP + 4-Amino-2-methyl-5-(phosphooxymethyl)pyrimidine  (cytosol)
   Genes: K00877 or K00941 or K14153 or K21219

13. ATP:4-amino-2-methyl-5-phosphomethylpyrimidine phosphotransferase
   ATP + 4-Amino-2-methyl-5-(phosphooxymethyl)pyrimidine → ADP + 4-Amino-5-hydroxymethyl-2-methylpyrimidine diphosphate  (cytosol)
   Genes: K00877 or K00941 or K14153 or K21219

14. 2-methyl-4-amino-5-hydroxymethylpyrimidine-diphosphate:4-methyl-5-(2-phosphoethyl)-thiazole 2-methyl-4-aminopyridine-5-methenyltransferase
   4-Amino-5-hydroxymethyl-2-methylpyrimidine diphosphate + 4-Methyl-5-(2-phosphooxyethyl)thiazole → Diphosphate + Thiamin monophosphate  (cytosol)
   Genes: K00788 or K14153 or K14154 or K21219 or K21220

15. ATP:thiamin-phosphate phosphotransferase
   ATP + Thiamin monophosphate → ADP + Thiamin diphosphate  (cytosol)
   Genes: K00946

16. ATP:4-methyl-5-(2-hydroxyethyl)thiazole 2-phosphotransferase
   ATP + 5-(2-Hydroxyethyl)-4-methylthiazole → ADP + 4-Methyl-5-(2-phosphooxyethyl)thiazole  (cytosol)
   Genes: K00878 or K14154

17. ATP:thiamine diphosphotransferase
   ATP + Thiamine → AMP + Thiamin diphosphate  (cytosol)
   Genes: K00949

18. protoheme ferro-lyase (protoporphyrin-forming)
   Protoporphyrin + Fe2+ → Heme + 2 H+  (cytosol)
   Genes: K01772

19. (2E,6E)-farnesyl-diphosphate:protoheme IX farnesyltranstransferase
   Heme + H2O + trans,trans-Farnesyl diphosphate → Heme O + Diphosphate  (cytosol)
   Genes: K02257

20. ferroheme o:acceptor C-81-oxidoreductase (heme a-forming)
   Heme O + H2O + 2 Acceptor → Heme A + 2 Reduced acceptor  (cytosol)
   Genes: K02259

21. S-adenosyl-L-methionine:cobalt-factor III 17-methyltransferase (ring contracting)
   S-Adenosyl-L-methionine + Cobalt-factor III + Reduced acceptor → S-Adenosyl-L-homocysteine + Cobalt-precorrin 4 + Acceptor  (cytosol)
   Genes: K05934 or K13541 or K21479

22. Precorrin 5 <=> Precorrin 6X, EC 2.1.1.152
   Precorrin 6X + Acetate + S-Adenosyl-L-homocysteine → Precorrin 5 + S-Adenosyl-L-methionine + H2O  (cytosol)
   Genes: K02228

23. S-adenosyl-L-methionine:2-methoxy-6-all-trans-polyprenyl-1,4-benzoquinol 5-C-methyltransferase
   S-Adenosyl-L-methionine + 2-Methoxy-6-all-trans-polyprenyl-1,4-benzoquinol → S-Adenosyl-L-homocysteine + 5-Methoxy-2-methyl-3-(all-trans-polyprenyl)benzene-1,4-diol  (cytosol)
   Genes: K03183 or K06127

24. 5-methoxy-2-methyl-3-(all-trans-polyprenyl)benzene-1,4-diol,acceptor:oxygen oxidoreductase (5-hydroxylating)
   5-Methoxy-2-methyl-3-(all-trans-polyprenyl)benzene-1,4-diol + Reduced acceptor + Oxygen → 3-Demethylubiquinol + Acceptor + H2O  (cytosol)
   Genes: K03184 or K06134

25. prephenate,acceptor:2-(all-trans-polyprenyl)phenol oxidoreductase (6-hydroxylating)
   2-Polyprenylphenol + Prephenate + Acceptor → 2-Polyprenyl-6-hydroxyphenol + Phenylpyruvate + CO2 + Reduced acceptor  (cytosol)
   Genes: K24844 or K24845

26. Ni-sirohydrochlorin a,c-diamide reductive cyclo-ligase (ADP-forming)
   ATP + Nickel-sirohydrochlorin a,c-diamide + 3 Reduced acceptor + H2O → ADP + Orthophosphate + 15,17(3)-Seco-F430-17(3)-acid + 3 Acceptor  (cytosol)
   Genes: K21610 or K21611

27. 5,6,7,8-tetrahydromethanopterin:acceptor 5,6-oxidoreductase
   5,6,7,8-Tetrahydromethanopterin + Acceptor → 7,8-Dihydromethanopterin + Reduced acceptor  (cytosol)
   Genes: K18853

28. [enzyme]-S-sulfanyl-L-cysteine:adenylyl-[sulfur-carrier protein] sulfurtransferase
   [Enzyme]-S-sulfanylcysteine + Adenylyl-[sulfur-carrier protein] + Reduced acceptor → AMP + Thiocarboxy-[sulfur-carrier protein] + [Enzyme]-cysteine + Acceptor  (cytosol)
   Genes: K03151 or K11996 or K21028 or K21147

29. 5-methoxy-2-methyl-3-(all-trans-polyprenyl)benzene-1,4-diol,acceptor:2-(all-trans-polyprenyl)phenol oxidoreductase (3-hydroxylating)
   5-Methoxy-2-methyl-3-(all-trans-polyprenyl)benzene-1,4-diol + Prephenate + Acceptor → 3-Demethylubiquinol + Phenylpyruvate + CO2 + Reduced acceptor  (cytosol)
   Genes: K24844 or K24845

30. L-tyrosine 4-methylphenol-lyase (2-iminoacetate-forming)
   L-Tyrosine + S-Adenosyl-L-methionine + Reduced acceptor → Iminoglycine + 4-Cresol + 5'-Deoxyadenosine + L-Methionine + Acceptor  (cytosol)
   Genes: K03150

31. R12605
   Protoporphyrinogen IX + 3 Acceptor → Protoporphyrin + 3 Reduced acceptor  (cytosol)
   Genes: K08973

32. GTP 3',8-cyclase [(8S)-3',8-cyclo-7,8-dihydroguanosine 5'-triphosphate-forming]
   GTP + S-Adenosyl-L-methionine + Reduced acceptor → (8S)-3',8-Cyclo-7,8-dihydroguanosine 5'-triphosphate + 5'-Deoxyadenosine + L-Methionine + Acceptor  (cytosol)
   Genes: K03639 or K20967

33. 2-polyprenyl-6-methoxyphenol,acceptor:2-(all-trans-polyprenyl)phenol oxidoreductase (4-hydroxylating)
   2-Polyprenyl-6-methoxyphenol + Prephenate + Acceptor → 2-Methoxy-6-all-trans-polyprenyl-1,4-benzoquinol + Phenylpyruvate + CO2 + Reduced acceptor  (cytosol)
   Genes: K24844 or K24845

34. (8S)-3',8-cyclo-7,8-dihydroguanosine 5'-triphosphate lyase (cyclic pyranopterin phosphate-forming)
   (8S)-3',8-Cyclo-7,8-dihydroguanosine 5'-triphosphate + H2O → Precursor Z + Diphosphate  (cytosol)
   Genes: K03637 or K20967

35. thiocarboxylated molybdopterin synthase:cyclic pyranopterin phosphate sulfurtransferase
   Precursor Z + 2 Thiocarboxy-[sulfur-carrier protein] → Molybdopterin + 2 Sulfur-carrier protein  (cytosol)
   Genes: K03635 or K21142

36. ATP:molybdopterin adenylyltransferase
   ATP + Molybdopterin → Diphosphate + Adenylated molybdopterin  (cytosol)
   Genes: K03638 or K03831 or K15376

37. adenylyl-molybdopterin:molybdate molybdate transferase (AMP-forming)
   Adenylated molybdopterin + Molybdate → Molybdoenzyme molybdenum cofactor + AMP + H2O  (cytosol)
   Genes: K03750 or K15376

38. ATP:[sulfur-carrier protein] adenylyltransferase
   Sulfur-carrier protein + ATP → Adenylyl-[sulfur-carrier protein] + Diphosphate  (cytosol)
   Genes: K03148 or K11996 or K21029 or K21147

39. 1-deoxy-D-xylulose 5-phosphate:thiol sulfurtransferase
   1-Deoxy-D-xylulose 5-phosphate + Iminoglycine + Thiocarboxy-[sulfur-carrier protein] → 2-[(2R,5Z)-2-Carboxy-4-methylthiazol-5(2H)-ylidene]ethyl phosphate + Sulfur-carrier protein + 2 H2O  (cytosol)
   Genes: K03149

40. 2-(2-carboxy-4-methylthiazol-5-yl)ethyl phosphate isomerase
   2-[(2R,5Z)-2-Carboxy-4-methylthiazol-5(2H)-ylidene]ethyl phosphate → 2-(2-Carboxy-4-methylthiazol-5-yl)ethyl phosphate  (cytosol)
   Genes: K10810

41. S-adenosyl-L-methionine:3-demethylubiquinol 3-O-methyltransferase
   S-Adenosyl-L-methionine + 3-Demethylubiquinol → S-Adenosyl-L-homocysteine + Ubiquinol  (cytosol)
   Genes: K00568

42. L-cysteine:[enzyme]-cysteine sulfurtransferase
   [Enzyme]-cysteine + L-Cysteine → [Enzyme]-S-sulfanylcysteine + L-Alanine  (cytosol)
   Genes: K04487

43. pimeloyl-[acyl-carrier protein]:L-alanine C-pimeloyltransferase (decarboxylating)
   Pimeloyl-[acyl-carrier protein] + L-Alanine → 8-Amino-7-oxononanoate + Acyl-carrier protein + CO2  (cytosol)
   Genes: K00652

44. 8-amino-7-oxononanoate:[protein]-L-lysine aminotransferase (N-carboxylating)
   8-Amino-7-oxononanoate + Protein lysine + CO2 → 8-Amino-7-(carboxyamino)nonanoate + [Protein]-(S)-2-amino-6-oxohexanoate  (cytosol)
   Genes: K25570

45. R12934
   8-Amino-7-(carboxyamino)nonanoate + ATP → Dethiobiotin + ADP + Orthophosphate  (cytosol)
   Genes: K01935 or K19562

46. dethiobiotin:sulfur sulfurtransferase
   Dethiobiotin + Sulfur donor + 2 S-Adenosyl-L-methionine + 2 e- + 2 H+ → Biotin + 2 L-Methionine + 2 5'-Deoxyadenosine  (cytosol)
   Genes: K01012

47. S-adenosyl-L-methionine:8-amino-7-oxononanoate aminotransferase
   S-Adenosyl-L-methionine + 8-Amino-7-oxononanoate → S-Adenosyl-4-methylthio-2-oxobutanoate + 7,8-Diaminononanoate  (cytosol)
   Genes: K00833 or K19562

48. 7,8-diaminononanoate:carbon-dioxide cyclo-ligase
   ATP + 7,8-Diaminononanoate + CO2 → ADP + Orthophosphate + Dethiobiotin  (cytosol)
   Genes: K01935 or K19562

49. L-lysine:8-amino-7-oxononanoate aminotransferase
   L-Lysine + 8-Amino-7-oxononanoate → L-2-Aminoadipate 6-semialdehyde + 7,8-Diaminononanoate  (cytosol)
   Genes: K19563

50. L-alanine:(5-formylfuran-3-yl)methyl-phosphate aminotransferase
   (5-Formylfuran-3-yl)methyl phosphate + L-Alanine → [5-(Aminomethyl)furan-3-yl]methyl phosphate + Pyruvate  (cytosol)
   Genes: K19793

51. chorismate pyruvate-lyase (4-hydroxybenzoate-forming)
   4-Hydroxybenzoate + Pyruvate → Chorismate  (cytosol)
   Genes: K03181 or K18240

52. chorismate hydro-lyase (3-[(1-carboxyvinyl)oxy]benzoate-forming)
   Chorismate → 3-[(1-Carboxyvinyl)oxy]benzoate + H2O  (cytosol)
   Genes: K11782

53. S-adenosyl-L-methionine:3-[(1-carboxyvinyl)-oxy]benzoate adenosyltransferase (bicarbonate-hydrolysing, 6-amino-6-deoxyfutalosine-forming)
   S-Adenosyl-L-methionine + 3-[(1-Carboxyvinyl)oxy]benzoate + H2O → 6-Amino-6-deoxyfutalosine + L-Methionine + HCO3-  (cytosol)
   Genes: K18285

54. HCO3-:L-glutamine amido-ligase (ADP-forming, carbamate-phosphorylating)
   2 ATP + L-Glutamine + HCO3- + H2O → 2 ADP + Orthophosphate + L-Glutamate + Carbamoyl phosphate  (cytosol)
   Genes: K01954 or K01955 or K01956 or K11540 or K11541

55. L-glutamate:coenzyme F420-0 ligase (GDP-forming)
   Coenzyme F420-0 + GTP + L-Glutamate → Coenzyme F420-1 + GDP + Orthophosphate  (cytosol)
   Genes: K12234 or K24998

56. L-glutamate:coenzyme F420-1 ligase (GDP-forming)
   Coenzyme F420-1 + GTP + L-Glutamate → Coenzyme F420 + GDP + Orthophosphate  (cytosol)
   Genes: K12234 or K24998

57. L-glutamate:tRNA(Glu) ligase (AMP-forming)
   tRNA(Glu) + L-Glutamate + ATP → L-Glutamyl-tRNA(Glu) + Diphosphate + AMP  (cytosol)
   Genes: K01885 or K09698 or K14163

58. L-glutamate-semialdehyde: NADP+ oxidoreductase (L-glutamyl-tRNA(Glu)-forming)
   L-Glutamyl-tRNA(Glu) + NADPH + H+ → (S)-4-Amino-5-oxopentanoate + tRNA(Glu) + NADP+  (cytosol)
   Genes: K02492

59. tetrahydromethanopterin:alpha-L-glutamate ligase (ADP-forming)
   ATP + 5,6,7,8-Tetrahydromethanopterin + L-Glutamate → ADP + Orthophosphate + Tetrahydrosarcinapterin  (cytosol)
   Genes: K15740

60. tetrahydrofolate:L-glutamate gamma-ligase (ADP-forming)
   ATP + Tetrahydrofolate + L-Glutamate → ADP + Orthophosphate + THF-L-glutamate  (cytosol)
   Genes: K01930 or K11754 or K22099

61. 7,8-dihydropteroate:L-glutamate ligase (ADP-forming)
   ATP + Dihydropteroate + L-Glutamate → ADP + Orthophosphate + Dihydrofolate  (cytosol)
   Genes: K01930 or K11754 or K20457 or K22099 or K24102

62. dihydrofolate:NAD+ oxidoreductase
   Dihydrofolate + NAD+ → Folate + NADH + H+  (cytosol)
   Genes: K00287 or K13998 or K18589 or K18590 or K18591 or K19643 or K19644

63. dihydrofolate:NADP+ oxidoreductase
   Dihydrofolate + NADP+ → Folate + NADPH + H+  (cytosol)
   Genes: K00287 or K13998 or K18589 or K18590 or K18591 or K19643 or K19644

64. L-glutamate:L-cysteine gamma-ligase (ADP-forming)
   ATP + L-Glutamate + L-Cysteine → ADP + Orthophosphate + gamma-L-Glutamyl-L-cysteine  (cytosol)
   Genes: K01919 or K06048 or K11204 or K11205 or K28983

65. gamma-L-glutamyl-L-cysteine:glycine ligase (ADP-forming)
   ATP + gamma-L-Glutamyl-L-cysteine + Glycine → ADP + Orthophosphate + Glutathione  (cytosol)
   Genes: K01920 or K21456 or K28983

66. tetrahydropteroyl-gamma-polyglutamate:L-glutamate gamma-ligase (ADP-forming)
   ATP + THF-polyglutamate + L-Glutamate → ADP + Orthophosphate + THF-polyglutamate  (cytosol)
   Genes: K01930 or K11754 or K22099

67. tetrahydropteroyl-poly-gamma-glutamate gamma-glutamylhydrolase
   THF-polyglutamate + H2O → Tetrahydrofolate + L-Glutamate  (cytosol)
   Genes: K01307

68. tyramine:L-glutamate gamma-ligase (ADP-forming)
   ATP + Tyramine + L-Glutamate → ADP + Orthophosphate + gamma-Glutamyltyramine  (cytosol)
   Genes: K06914

69. (4-{4-[2-(gamma-L-glutamylamino)ethyl]phenoxymethyl}furan-2-yl)methanamine synthase
   [5-(Aminomethyl)furan-3-yl]methyl diphosphate + gamma-Glutamyltyramine → (4-{4-[2-(gamma-L-Glutamylamino)ethyl]phenoxymethyl}furan-2-yl)methanamine + Diphosphate  (cytosol)
   Genes: K07072

70. 5,6,7,8-tetrahydrofolate:NADP+ oxidoreductase
   Tetrahydrofolate + NADP+ → Dihydrofolate + NADPH + H+  (cytosol)
   Genes: K00287 or K13938 or K13998 or K18589 or K18590 or K18591 or K19643 or K19644 or K19645

71. 5,6,7,8-tetrahydrofolate:NADP+ oxidoreductase
   Tetrahydrofolate + 2 NADP+ → Folate + 2 NADPH + 2 H+  (cytosol)
   Genes: K00287 or K13998 or K18589 or K18590 or K18591 or K19643 or K19644

72. formate:tetrahydrofolate ligase (ADP-forming)
   Tetrahydrofolate + Formate + ATP → ADP + Orthophosphate + 10-Formyltetrahydrofolate  (cytosol)
   Genes: K00288 or K01938 or K13402

73. 5,6,7,8-tetrahydrofolate:NAD+ oxidoreductase
   Tetrahydrofolate + 2 NAD+ → Folate + 2 NADH + 2 H+  (cytosol)
   Genes: K00287 or K13998 or K18589 or K18590 or K18591 or K19643 or K19644

74. 5,6,7,8-tetrahydrofolate:NAD+ oxidoreductase
   Tetrahydrofolate + NAD+ → Dihydrofolate + NADH + H+  (cytosol)
   Genes: K00287 or K13938 or K13998 or K18589 or K18590 or K18591 or K19643 or K19644 or K19645

75. carbamoyl-phosphate:L-aspartate carbamoyltransferase
   Carbamoyl phosphate + L-Aspartate → Orthophosphate + N-Carbamoyl-L-aspartate  (cytosol)
   Genes: K00608 or K00609 or K00610 or K11540 or K11541

76. 6-amino-6-deoxyfutalosine deaminase
   6-Amino-6-deoxyfutalosine + H2O → Futalosine + Ammonia  (cytosol)
   Genes: K18286 or K20810

77. futalosine ribohydrolase
   Futalosine + H2O → Dehypoxanthine futalosine + Hypoxanthine  (cytosol)
   Genes: K11783

78. dehypoxanthine futalosine:S-adenosyl-L-methionine oxidoreductase (cyclizing)
   Dehypoxanthine futalosine + S-Adenosyl-L-methionine → Cyclic dehypoxanthine futalosine + 5'-Deoxyadenosine + L-Methionine  (cytosol)
   Genes: K11784

79. cyclic dehypoxanthine futalosine lyase (dihydroxyacetone-forming)
   Cyclic dehypoxanthine futalosine → 1,4-Dihydroxy-6-naphthoate + Glycerone  (cytosol)
   Genes: K11785

80. R08596
   1,4-Dihydroxy-6-naphthoate → Menaquinone  (cytosol)

81. NADH:menaquinone oxidoreductase
   Menaquinone + H+ + NADH → Menaquinol + NAD+  (cytosol)
   Genes: K00355 or K03809 or K19267

82. 6-amino-6-deoxyfutalosine ribohydrolase
   6-Amino-6-deoxyfutalosine + H2O → Dehypoxanthine futalosine + Adenine  (cytosol)
   Genes: K18284

83. chorismate hydroxymutase
   Chorismate → Isochorismate  (cytosol)
   Genes: K01851 or K02361 or K02552 or K14759

84. 2-succinyl-5-enolpyruvyl-6-hydroxy-3-cyclohexene-1-carboxylate synthase
   Isochorismate + 2-Oxoglutarate → 2-Succinyl-5-enolpyruvyl-6-hydroxy-3-cyclohexene-1-carboxylate + CO2  (cytosol)
   Genes: K02551 or K14759

85. 2-succinyl-6-hydroxy-2,4-cyclohexadiene-1-carboxylate synthase
   2-Succinyl-5-enolpyruvyl-6-hydroxy-3-cyclohexene-1-carboxylate → (1R,6R)-6-Hydroxy-2-succinylcyclohexa-2,4-diene-1-carboxylate + Pyruvate  (cytosol)
   Genes: K08680 or K14759

86. chorismate:L-glutamine aminotransferase
   Chorismate + L-Glutamine → 4-Amino-4-deoxychorismate + L-Glutamate  (cytosol)
   Genes: K01664 or K01665 or K03342 or K13950

87. 4-amino-4-deoxychorismate pyruvate-lyase
   4-Amino-4-deoxychorismate → 4-Aminobenzoate + Pyruvate  (cytosol)
   Genes: K02619 or K03342 or K18482

88. (7,8-dihydropterin-6-yl)methyl diphosphate:4-aminobenzoate 2-amino-4-hydroxy-7,8-dihydropteridine-6-methenyltransferase
   6-Hydroxymethyl-7,8-dihydropterin diphosphate + 4-Aminobenzoate → Diphosphate + Dihydropteroate  (cytosol)
   Genes: K00796 or K13939 or K13941 or K18824 or K18825 or K18974 or K24102

89. 6-(hydroxymethyl)-7,8-dihydropterin:4-aminobenzoate 2-amino-4-hydroxydihydropteridine-6-methenyltransferase
   6-(Hydroxymethyl)-7,8-dihydropterin + 4-Aminobenzoate → Dihydropteroate + H2O  (cytosol)
   Genes: K00796 or K13939 or K13941 or K18824 or K18825 or K18974 or K24102

90. [5-(aminomethyl)furan-3-yl]methyl phosphate kinase
   [5-(Aminomethyl)furan-3-yl]methyl phosphate + ATP → [5-(Aminomethyl)furan-3-yl]methyl diphosphate + ADP  (cytosol)
   Genes: K07144

91. pimeloyl-CoA:L-alanine C-carboxyhexanoyltransferase (decarboxylating)
   Pimeloyl-CoA + L-Alanine → 8-Amino-7-oxononanoate + CoA + CO2  (cytosol)
   Genes: K00652

92. 15,17(3)-seco-F430-17(3)-acid cyclo-ligase (ADP-forming)
   15,17(3)-Seco-F430-17(3)-acid + ATP → Coenzyme F430 + ADP + Orthophosphate  (cytosol)
   Genes: K21612

93. S-adenosyl-L-methionine:2-polyprenyl-6-hydroxyphenol 6-O-methyltransferase;
   2-Polyprenyl-6-hydroxyphenol + S-Adenosyl-L-methionine → 2-Polyprenyl-6-methoxyphenol + S-Adenosyl-L-homocysteine  (cytosol)
   Genes: K00568

94. R12658
   2-Polyprenyl-6-methoxyphenol + Oxygen → 2-Methoxy-6-all-trans-polyprenyl-1,4-benzoquinol + H2O  (cytosol)
   Genes: K03185

95. 2-methoxy-6-(all-trans-polyprenyl)phenol,ferredoxin:oxygen oxidoreductase (4-hydroxylating)
   2-Polyprenyl-6-methoxyphenol + 2 Reduced [2Fe-2S] ferredoxin + Oxygen + 2 H+ → 2-Methoxy-6-all-trans-polyprenyl-1,4-benzoquinol + 2 Oxidized [2Fe-2S] ferredoxin + H2O  (cytosol)
   Genes: K06126

96. R13456
   5-Methoxy-2-methyl-3-(all-trans-polyprenyl)benzene-1,4-diol → 2-Polyprenyl-3-methyl-6-methoxy-1,4-benzoquinone + 2 H+ + 2 e-  (cytosol)

97. 5-methoxy-2-methyl-3-(all-trans-polyprenyl)benzoquinone,NADH:oxygen oxidoreductase (5-hydroxylating)
   2-Polyprenyl-3-methyl-6-methoxy-1,4-benzoquinone + NADH + Oxygen → 2-Polyprenyl-3-methyl-5-hydroxy-6-methoxy-1,4-benzoquinone + NAD+ + H2O  (cytosol)
   Genes: K28034

98. S-adenosyl-L-methionine:3-hydroxy-2-methoxy-5-methyl-6-(all-trans-polyprenyl)-1,4-benzoquinone 3-O-methyltransferase
   2-Polyprenyl-3-methyl-5-hydroxy-6-methoxy-1,4-benzoquinone + S-Adenosyl-L-methionine → Ubiquinone + S-Adenosyl-L-homocysteine  (cytosol)
   Genes: K00591

99. S-adenosyl-L-methionine:cobalt-precorrin-6B C15-methyltransferase (C12-decarboxylating)
   Cobalt-dihydro-precorrin 6 + S-Adenosyl-L-methionine → Cobalt-precorrin 7 + S-Adenosyl-L-homocysteine + CO2  (cytosol)
   Genes: K00595 or K02191

100. S-adenosyl-L-methionine:cobalt-precorrin-7 C5-methyltransferase
   Cobalt-precorrin 7 + S-Adenosyl-L-methionine → Cobalt-precorrin 8 + S-Adenosyl-L-homocysteine  (cytosol)
   Genes: K00595 or K03399

101. precorrin-8 11,12-methylmutase
   Cobalt-precorrin 8 → Cobyrinate  (cytosol)
   Genes: K06042

102. cobyrinate:L-glutamine amido-ligase (ADP-forming)
   Cobyrinate + 2 L-Glutamine + 2 ATP + 2 H2O → Cob(II)yrinate a,c diamide + 2 L-Glutamate + 2 ADP + 2 Orthophosphate  (cytosol)
   Genes: K02224

103. ATP:Cob(II)yrinate diamide Cobeta-adenosyltransferase
   2 ATP + 2 Cob(II)yrinate a,c diamide + [Reduced NADPH---hemoprotein reductase] → 2 Triphosphate + 2 Adenosyl cobyrinate a,c diamide + [Oxidized NADPH---hemoprotein reductase]  (cytosol)
   Genes: K00798 or K19221

104. adenosylcobyric acid synthase (glutamine-hydrolysing)
   Adenosyl cobyrinate a,c diamide + 4 L-Glutamine + 4 ATP + 4 H2O → Adenosyl cobyrinate hexaamide + 4 L-Glutamate + 4 Orthophosphate + 4 ADP  (cytosol)
   Genes: K02232

105. adenosylcobyric acid:(R)-1-aminopropan-2-ol ligase (ADP-forming)
   ATP + Adenosyl cobyrinate hexaamide + (R)-1-Aminopropan-2-ol → ADP + Orthophosphate + Adenosyl cobinamide  (cytosol)
   Genes: K02225 or K02227

106. rxn04413
   Adenosyl cobinamide + GTP → Adenosyl cobinamide phosphate + GDP  (cytosol)
   Genes: K02231

107. GTP:adenosylcobinamide-phosphate guanylyltransferase
   Adenosyl cobinamide phosphate + GTP → Adenosine-GDP-cobinamide + Diphosphate  (cytosol)
   Genes: K02231 or K19712

108. Adenosyl cobinamide kinase
   Adenosyl cobinamide + ATP → Adenosyl cobinamide phosphate + ADP  (cytosol)
   Genes: K02231

109. adenosylcobyric acid:(R)-1-aminopropan-2-yl phosphate ligase
   Adenosyl cobyrinate hexaamide + D-1-Aminopropan-2-ol O-phosphate + ATP → Adenosyl cobinamide phosphate + ADP + Orthophosphate  (cytosol)
   Genes: K02225 or K02227

110. 5-amino-6-(D-ribitylamino)uracil:L-tyrosine 4-hydroxybenzyltransferase
   5-Amino-6-(1-D-ribitylamino)uracil + L-Tyrosine + S-Adenosyl-L-methionine → 5-Amino-5-(4-hydroxybenzyl)-6-(D-ribitylimino)-5,6-dihydrouracil + Iminoglycine + L-Methionine + 5'-Deoxyadenosine  (cytosol)
   Genes: K11779 or K11781

111. 5-amino-5-(4-hydroxybenzyl)-6-(D-ribitylimino)-5,6-dihydrouracil ammonia-lyase (7,8-didemethyl-8-hydroxy-5-deazariboflavin-forming)
   5-Amino-5-(4-hydroxybenzyl)-6-(D-ribitylimino)-5,6-dihydrouracil + S-Adenosyl-L-methionine → 7,8-Didemethyl-8-hydroxy-5-deazariboflavin + Ammonia + L-Methionine + 5'-Deoxyadenosine  (cytosol)
   Genes: K11779 or K11780

112. (2S)-lactyl-2-diphospho-5'-guanosine:7,8-didemethyl-8-hydroxy-5-deazariboflavin 2-phospho-L-lactate transferase
   7,8-Didemethyl-8-hydroxy-5-deazariboflavin + (2S)-Lactyl-2-diphospho-5'-guanosine → Coenzyme F420-0 + GMP  (cytosol)
   Genes: K11212

113. Adenosylcobalamin 5'-phosphate synthase
   Cobamide coenzyme + GMP → Adenosine-GDP-cobinamide + alpha-Ribazole  (cytosol)
   Genes: K02233

114. Fe-coproporphyrin III:S-adenosyl-L-methionine oxidoreductase (decarboxylating)
   Fe-coproporphyrin III + 2 S-Adenosyl-L-methionine → Heme + 2 CO2 + 2 5'-Deoxyadenosine + 2 L-Methionine  (cytosol)
   Genes: K22227

115. cobalt-precorrin-4 methyltransferase
   Cobalt-precorrin 4 + S-Adenosyl-L-methionine → Cobalt-precorrin 5A + S-Adenosyl-L-homocysteine  (cytosol)
   Genes: K05936

116. cobalt-precorrin 5A acylhydrolase
   Cobalt-precorrin 5A + H2O → Cobalt-precorrin 5B + Acetaldehyde  (cytosol)
   Genes: K02189 or K13541

117. S-adenosyl-L-methionine:cobalt-precorrin-5B (C1)-methyltransferase
   Cobalt-precorrin 5B + S-Adenosyl-L-methionine → Cobalt-precorrin 6 + S-Adenosyl-L-homocysteine  (cytosol)
   Genes: K02188

118. cobalt-precorrin-6B:NAD+ oxidoreductase
   Cobalt-precorrin 6 + NADH + H+ → Cobalt-dihydro-precorrin 6 + NAD+  (cytosol)
   Genes: K05895

119. S-adenosyl-L-methione:demethylmenaquinol methyltransferase
   Demethylmenaquinol + S-Adenosyl-L-methionine → Menaquinol + S-Adenosyl-L-homocysteine  (cytosol)
   Genes: K03183

120. S-adenosyl-L-methionine:3,4-dihydroxy-5-polyprenylbenzoate 3-O-methyltransferase
   3,4-Dihydroxy-5-polyprenylbenzoate + S-Adenosyl-L-methionine → 3-Methoxy-4-hydroxy-5-polyprenylbenzoate + S-Adenosyl-L-homocysteine  (cytosol)
   Genes: K00591

121. 4-hydroxy-3-methoxy-5-all-trans-polyprenylbenzoate carboxy-lyase
   3-Methoxy-4-hydroxy-5-polyprenylbenzoate → 2-Polyprenyl-6-methoxyphenol + CO2  (cytosol)
   Genes: K18586

122. S-adenosyl-L-methionine:2-methyl-6-solanyl-1,4-benzoquinol C3-methyltransferase
   S-Adenosyl-L-methionine + 2-Methyl-6-solanyl-1,4-benzoquinol → S-Adenosyl-L-homocysteine + Plastoquinol-9  (cytosol)
   Genes: K12502 or K18534

123. coproporphyrinogen-III:S-adenosyl-L-methionine oxidoreductase(decarboxylating)
   Coproporphyrinogen III + 2 S-Adenosyl-L-methionine → Protoporphyrinogen IX + 2 CO2 + 2 L-Methionine + 2 5'-Deoxyadenosine  (cytosol)
   Genes: K02495

124. protoporphyrinogen IX:quinone oxidoreductase
   Protoporphyrinogen IX + 3 Quinone → Protoporphyrin + 3 Hydroquinone  (cytosol)
   Genes: K00230

125. protoporphyrinogen-IX:oxygen oxidoreductase
   Protoporphyrinogen IX + 3 Oxygen → Protoporphyrin + 3 Hydrogen peroxide  (cytosol)
   Genes: K00231

126. S-adenosyl-L-methionine:uroporphyrinogen-III C-methyltransferase
   2 S-Adenosyl-L-methionine + Uroporphyrinogen III → 2 S-Adenosyl-L-homocysteine + Precorrin 2  (cytosol)
   Genes: K00589 or K02302 or K02303 or K02496 or K13542 or K13543

127. S-adenosyl-L-methionine:uroporphyrin-III C-methyltransferase
   Precorrin 2 + NAD+ → Sirohydrochlorin + NADH + H+  (cytosol)
   Genes: K02302 or K02304 or K24866

128. sirohydrochlorin cobalt-lyase
   Sirohydrochlorin + Cobalt ion → Cobalt-sirohydrochlorin + 2 H+  (cytosol)
   Genes: K02190 or K03795 or K22011

129. S-adenosyl-L-methionine:cobalt-factor-II C20-methyltransferase
   Cobalt-sirohydrochlorin + S-Adenosyl-L-methionine → Cobalt-factor III + S-Adenosyl-L-homocysteine  (cytosol)
   Genes: K03394 or K13540

130. Ni-sirohydrochlorin nickel-lyase (sirohydrochlorin-forming)
   Sirohydrochlorin + Nickel(2+) → Nickel-sirohydrochlorin + 2 H+  (cytosol)
   Genes: K22011

131. Ni-sirohydrochlorin:L-glutamine amido-ligase (ADP-forming)
   Nickel-sirohydrochlorin + 2 ATP + 2 L-Glutamine + 2 H2O → Nickel-sirohydrochlorin a,c-diamide + 2 ADP + 2 L-Glutamate + 2 Orthophosphate  (cytosol)
   Genes: K22012

132. S-adenosyl-L-methionine:precorrin-4 C20-methyltransferase
   S-Adenosyl-L-methionine + Precorrin 2 → S-Adenosyl-L-homocysteine + Precorrin 3A + H+  (cytosol)
   Genes: K03394 or K13540

133. precorrin-3A,NADH:oxygen oxidoreductase (20-hydroxylating)
   Precorrin 3A + Oxygen + NADH + H+ → Precorrin 3B + NAD+ + H2O  (cytosol)
   Genes: K02229

134. S-adenosyl-L-methionine:precorrin-3B C17-methyltransferase
   S-Adenosyl-L-methionine + Precorrin 3B → S-Adenosyl-L-homocysteine + Precorrin 4  (cytosol)
   Genes: K05934 or K13540 or K13541

135. S-adenosyl-L-methionine:precorrin-4 C11 methyltransferase
   S-Adenosyl-L-methionine + Precorrin 4 → S-Adenosyl-L-homocysteine + Precorrin 5  (cytosol)
   Genes: K05936

136. 5-amino-1-(5-phospho-D-ribosyl)imidazole formate-lyase (decarboxylating, 4-amino-2-methyl-5-phosphomethylpyrimidine-forming)
   Aminoimidazole ribotide + S-Adenosyl-L-methionine → 4-Amino-2-methyl-5-(phosphooxymethyl)pyrimidine + 5'-Deoxyadenosine + L-Methionine + Formate + CO  (cytosol)
   Genes: K03147

137. S-adenosyl-L-methionine:2-phytyl-1,4-naphthoquinol C-methyltransferase
   Demethylphylloquinol + S-Adenosyl-L-methionine → Phylloquinol + S-Adenosyl-L-homocysteine  (cytosol)
   Genes: K23095

138. [glycine cleavage system H]-N6-octanoyl-L-lysine:[Fe-S] cluster scaffold protein carrying a [4Fe-4S]2+ cluster sulfurtransferase
   [Glycine cleavage system H]-N6-octanoyl-L-lysine + [Fe-S] cluster scaffold protein carrying a [4Fe-4S]2+ cluster + 2 S-Adenosyl-L-methionine + 2 Reduced [2Fe-2S] ferredoxin + 8 H+ → Dihydrolipoylprotein + [Fe-S] cluster scaffold protein + 2 Hydrogen sulfide + 4 Fe2+ + 2 L-Methionine + 2 5'-Deoxyadenosine + 2 Oxidized [2Fe-2S] ferredoxin  (cytosol)
   Genes: K03644

139. [glycine cleavage system H]-N6-[(R)-dihydrolipoyl]-L-lysine:[lipoyl-carrier protein E2]-L-lysine dihydrolipoyltransferase
   Dihydrolipoylprotein + Lipoyl-carrier protein E2 → Glycine cleavage system H + Enzyme N6-(dihydrolipoyl)lysine  (cytosol)
   Genes: K10105 or K16869

140. enzyme N6-(dihydrolipoyl)lysine:NAD+ oxidoreductase
   Enzyme N6-(dihydrolipoyl)lysine + NAD+ → Enzyme N6-(lipoyl)lysine + NADH + H+  (cytosol)
   Genes: K00382

141. octanoyl-[acp]:glycine-cleavage-system-H N-octanoyltransferase
   Octanoyl-[acp] + Glycine cleavage system H → [Glycine cleavage system H]-N6-octanoyl-L-lysine + Acyl-carrier protein  (cytosol)
   Genes: K03801 or K23734 or K23735

142. S-adenosyl-L-methionine:2-methyl-6-phytyl-1,4-benzoquinol C3-methyltransferase
   2-Methyl-6-phytylquinol + S-Adenosyl-L-methionine → 2,3-Dimethyl-5-phytylquinol + S-Adenosyl-L-homocysteine  (cytosol)
   Genes: K12502 or K18534

143. gamma-tocopherol lyase (decyclizing)
   2,3-Dimethyl-5-phytylquinol → gamma-Tocopherol  (cytosol)
   Genes: K09834

144. S-adenosyl-L-methionine:gamma-tocopherol 5-O-methyltransferase
   S-Adenosyl-L-methionine + gamma-Tocopherol → S-Adenosyl-L-homocysteine + alpha-Tocopherol  (cytosol)
   Genes: K05928

145. S-adenosyl-L-methionine:malonyl-[acyl-carrier protein] O-methyltransferase
   S-Adenosyl-L-methionine + Malonyl-[acyl-carrier protein] → S-Adenosyl-L-homocysteine + Malonyl-[acp] methyl ester  (cytosol)
   Genes: K02169

146. malonyl-[acyl-carrier protein]-methyl-ester:malonyl-[acyl-carrier protein] C-acyltransferase
   Malonyl-[acp] methyl ester + Malonyl-[acyl-carrier protein] → 3-Ketoglutaryl-[acp] methyl ester + CO2 + Acyl-carrier protein  (cytosol)
   Genes: K00647 or K09458

147. 3-hydroxyglutaryl-[acp]-methyl-ester:NADP+ oxidoreductase
   3-Ketoglutaryl-[acp] methyl ester + NADPH + H+ → 3-Hydroxyglutaryl-[acp] methyl ester + NADP+  (cytosol)
   Genes: K00059

148. 3-hydroxyglutaryl-[acp]-methyl-ester hydro-lyase
   3-Hydroxyglutaryl-[acp] methyl ester → Enoylglutaryl-[acp] methyl ester + H2O  (cytosol)
   Genes: K02372

149. glutaryl-[acp]-methyl-ester:NADP+ oxidoreductase
   Enoylglutaryl-[acp] methyl ester + NADPH + H+ → Glutaryl-[acp] methyl ester + NADP+  (cytosol)
   Genes: K00208

150. glutaryl-[acp]-methyl-ester:malonyl-[acyl-carrier protein] C-acyltransferase (decarboxylating)
   Glutaryl-[acp] methyl ester + Malonyl-[acyl-carrier protein] → 3-Ketopimeloyl-[acp] methyl ester + CO2 + Acyl-carrier protein  (cytosol)
   Genes: K00647 or K09458

151. 3-hydroxypimeloyl-[acp]-methyl-ester:NADP+ oxidoreductase
   3-Ketopimeloyl-[acp] methyl ester + NADPH + H+ → 3-Hydroxypimeloyl-[acp] methyl ester + NADP+  (cytosol)
   Genes: K00059

152. 3-hydroxypimeloyl-[acp]-methyl-ester hydro-lyase
   3-Hydroxypimeloyl-[acp] methyl ester → Enoylpimeloyl-[acp] methyl ester + H2O  (cytosol)
   Genes: K02372

153. pimelyl-[acyl-carrier protein]-methyl-ester:NADP+ oxidoreductase
   Enoylpimeloyl-[acp] methyl ester + NADPH + H+ → Pimeloyl-[acyl-carrier protein] methyl ester + NADP+  (cytosol)
   Genes: K00208

Subsystem: Biosynthesis of cofactors